One subsystem of NM10 (wtscott31/megasphaera-mjr8396c-gem), a genome-scale metabolic model of an organism or community that the file does not name: 5 reactions and 5 genes.

reaction | equation | compartment | EC | gene rule | PMID
N-(5-Phospho-D-ribosyl)anthranilate:pyrophosphate phosphoribosyl-transferase | PRPP + Anthranilate -> H+ + PPi + N-5-phosphoribosyl-anthranilate | cytosol | 2.4.2.18 | APHY01000066_1_8 or APHY01000073_1_7 | -
1-(2-Carboxyphenylamino)-1-deoxy-D-ribulose-5-phosphate carboxy-lyase(cyclizing) | H+ + 1-(2-carboxyphenylamino)-1-deoxyribulose 5-phosphate -> CO2 + H2O + Indoleglycerol phosphate | cytosol | 4.1.1.48 | APHY01000073_1_8 | -
(1S,2R)-1-C-(indol-3-yl)glycerol 3-phosphate D-glyceraldehyde-3-phosphate-lyase | Indoleglycerol phosphate <-> indol + Glyceraldehyde3-phosphate | cytosol | 4.2.1.20 | APHY01000009_1_2 and APHY01000009_1_3 | -
L-serine hydro-lyase (adding indole; L-tryptophan-forming) | L-Serine + indol -> H2O + L-Tryptophan | cytosol | 4.2.1.20 | APHY01000009_1_2 and APHY01000009_1_3 | -
L-serine hydro-lyase [adding 1-C-(indol-3-yl)glycerol 3-phosphate; L-tryptophan and glyceraldehyde-3-phosphate-forming] | L-Serine + Indoleglycerol phosphate -> H2O + L-Tryptophan + Glyceraldehyde3-phosphate | cytosol | 4.2.1.20 | APHY01000009_1_2 and APHY01000009_1_3 | -

Genes: APHY01000009_1_2, APHY01000009_1_3, APHY01000066_1_8, APHY01000073_1_7, APHY01000073_1_8

Subsystem: TRPSYN-PWY2